Nucleotide metabolism - Enterococcus gilvus
KEGG pathway egv01232
Organism: Enterococcus gilvus (Prokaryotes > Bacteria > Bacilli > Enterococcus)
Derived from the reference map by orthology, which does not show that the pathway is active here.
Class: Pathway map

[Guanine ribonucleotide biosynthesis, IMP => GDP,GTP (module M00050, partly present)]
Step 1: IMP => Xanthosine 5'-phosphate. IMP + NAD+ + H2O <=> Xanthosine 5'-phosphate + NADH + H+ (R01130, EC 1.1.1.205). Catalysed by IMP dehydrogenase: EGCR1_12365.
Step 2: Xanthosine 5'-phosphate => GMP. ATP + Xanthosine 5'-phosphate + Ammonia <=> AMP + Diphosphate + GMP (R01230, EC 6.3.5.2). Catalysed by GMP synthase (glutamine-hydrolysing): EGCR1_11560. Alternatively: ATP + Xanthosine 5'-phosphate + L-Glutamine + H2O <=> AMP + Diphosphate + GMP + L-Glutamate (R01231, EC 6.3.5.2). Catalysed by GMP synthase (glutamine-hydrolysing): EGCR1_11560.
Step 3: GMP <=> GDP. ATP + GMP <=> ADP + GDP (R00332, EC 2.7.4.8). Catalysed by guanylate kinase: EGCR1_05635, EGCR1_11070.
Step 4: GDP <=> GTP. Reaction R00330. No gene is listed for this step.

[Deoxyribonucleotide biosynthesis, ADP/GDP/CDP/UDP => dATP/dGTP/dCTP/dUTP (module M00053, partly present)]
Step 1: ADP => dADP. dADP + Thioredoxin disulfide + H2O <=> Thioredoxin + ADP (R02017, EC 1.17.4.1). Catalysed by ribonucleoside-diphosphate reductase alpha chain: nrdE (EGCR1_09205); ribonucleoside-diphosphate reductase beta chain: nrdF (EGCR1_09210).
Step 2: dADP <=> dATP. Reaction R01137. No gene is listed for this step.
Step 3: New starting compound: GDP => dGDP. dGDP + Thioredoxin disulfide + H2O <=> GDP + Thioredoxin (R02019, EC 1.17.4.1). Catalysed by ribonucleoside-diphosphate reductase alpha chain: nrdE; ribonucleoside-diphosphate reductase beta chain: nrdF.
Step 4: dGDP <=> dGTP. Reaction R01857. No gene is listed for this step.
Step 5: New starting compound: CDP => dCDP. dCDP + Thioredoxin disulfide + H2O <=> Thioredoxin + CDP (R02024, EC 1.17.4.1). Catalysed by ribonucleoside-diphosphate reductase alpha chain: nrdE; ribonucleoside-diphosphate reductase beta chain: nrdF.
Step 6: dCDP <=> dCTP. Reaction R02326. No gene is listed for this step.
Step 7: New starting compound: UDP <=> dUDP. dUDP + Thioredoxin disulfide + H2O <=> Thioredoxin + UDP (R02018, EC 1.17.4.1). Catalysed by ribonucleoside-diphosphate reductase alpha chain: nrdE; ribonucleoside-diphosphate reductase beta chain: nrdF.
Step 8: dUDP <=> dUTP. Reaction R02331. No gene is listed for this step.

[Pyrimidine deoxyribonucleotide biosynthesis, UDP => dTTP (module M00938, partly present)]
Step 1: UDP <=> dUDP. Reaction R02018 (nrdE, nrdF), as in step 7 of module M00053.
Step 2: dUDP <=> dUTP. Reaction R02331. No gene is listed for this step.
Step 3: dUTP => dUMP. dUTP + H2O <=> dUMP + Diphosphate (R02100, EC 3.6.1.23). Catalysed by dUTP diphosphatase: EGCR1_13185.
Step 4: dUMP => dTMP. dUMP + 5,10-Methylenetetrahydrofolate <=> Dihydrofolate + dTMP (R02101, EC 2.1.1.45). Catalysed by thymidylate synthase: thyA (EGCR1_16020).
Step 5: dTMP => dTDP. ATP + dTMP <=> ADP + dTDP (R02094, EC 2.7.4.9). Catalysed by dTMP kinase: EGCR1_09595.
Step 6: dTDP <=> dTTP. Reaction R02093. No gene is listed for this step.

[Adenine ribonucleotide biosynthesis, IMP => ADP,ATP (module M00049, partly present)]
Step 1: IMP => N6-(1,2-Dicarboxyethyl)-AMP. GTP + IMP + L-Aspartate <=> GDP + Orthophosphate + N6-(1,2-Dicarboxyethyl)-AMP (R01135, EC 6.3.4.4). Catalysed by adenylosuccinate synthase: EGCR1_12525.
Step 2: N6-(1,2-Dicarboxyethyl)-AMP => AMP. N6-(1,2-Dicarboxyethyl)-AMP <=> Fumarate + AMP (R01083, EC 4.3.2.2). Catalysed by adenylosuccinate lyase: EGCR1_05975.
Step 3: AMP <=> ADP. ATP + AMP <=> 2 ADP (R00127, EC 2.7.4.3). Catalysed by adenylate kinase: EGCR1_13580.
Step 4: ADP <=> ATP. Reaction R00331. No gene is listed for this step.

[Pyrimidine ribonucleotide biosynthesis, UMP => UDP/UTP,CDP/CTP (module M00052, partly present)]
Step 1: UMP <=> UDP. ATP + UMP <=> ADP + UDP (R00158, EC 2.7.4.22). Catalysed by uridylate kinase: EGCR1_07555.
Step 2: UDP <=> UTP. Reaction R00156. No gene is listed for this step.
Step 3: UTP => CTP. ATP + UTP + Ammonia <=> ADP + Orthophosphate + CTP (R00571, EC 6.3.4.2). Catalysed by CTP synthase: EGCR1_03655. Alternatively: ATP + UTP + L-Glutamine + H2O <=> ADP + Orthophosphate + CTP + L-Glutamate (R00573, EC 6.3.4.2). Catalysed by CTP synthase: EGCR1_03655.
Step 4: CTP <=> CDP. Reaction R00570. No gene is listed for this step.

[Guanine ribonucleotide degradation, GMP => Urate (module M00959, partly present)]
Step 1: GMP => Guanosine. GMP + H2O <=> Guanosine + Orthophosphate (R01227, EC 3.1.3.5). Catalysed by 5'-nucleotidase: EGCR1_00890.
Step 2: Guanosine <=> Guanine. Guanosine + Orthophosphate <=> Guanine + alpha-D-Ribose 1-phosphate (R02147, EC 2.4.2.1). Catalysed by purine-nucleoside phosphorylase: EGCR1_11435; purine-nucleoside phosphorylase: deoD (EGCR1_11430).
Step 3: Guanine => Xanthine. Reaction R01676. No gene is listed for this step.
Step 4: Xanthine => Urate. Reaction R02103 or R02107. No gene is listed for this step.

[Further reactions]
* IMP => Inosine. IMP + H2O <=> Inosine + Orthophosphate (R01126, EC 3.1.3.5). Catalysed by 5'-nucleotidase: EGCR1_00890.
* AMP => Adenosine. AMP + H2O <=> Adenosine + Orthophosphate (R00183, EC 3.1.3.5). Catalysed by 5'-nucleotidase: EGCR1_00890.
* Inosine <=> Hypoxanthine. Inosine + Orthophosphate <=> Hypoxanthine + alpha-D-Ribose 1-phosphate (R01863, EC 2.4.2.1). Catalysed by purine-nucleoside phosphorylase: EGCR1_11435; purine-nucleoside phosphorylase: deoD.
* Adenine <=> AMP. AMP + Diphosphate <=> Adenine + 5-Phospho-alpha-D-ribose 1-diphosphate (R00190, EC 2.4.2.7). Catalysed by adenine phosphoribosyltransferase: EGCR1_05245.
* Adenine => Hypoxanthine. Adenine + H2O <=> Hypoxanthine + Ammonia (R01244, EC 3.5.4.2). Catalysed by adenine deaminase: ade (EGCR1_16595).
* Hypoxanthine => IMP. IMP + Diphosphate <=> Hypoxanthine + 5-Phospho-alpha-D-ribose 1-diphosphate (R01132, EC 2.4.2.8). Catalysed by hypoxanthine phosphoribosyltransferase: hpt (EGCR1_10945).
* GMP => IMP. IMP + Ammonia + NADP+ <=> GMP + NADPH + H+ (R01134, EC 1.7.1.7). Catalysed by GMP reductase: guaC (EGCR1_05915).
* dGMP => Deoxyguanosine. dGMP + H2O <=> Deoxyguanosine + Orthophosphate (R01968, EC 3.1.3.5). Catalysed by 5'-nucleotidase: EGCR1_00890.
* Deoxyguanosine <=> Guanine. Deoxyguanosine + Orthophosphate <=> Guanine + 2-Deoxy-D-ribose 1-phosphate (R01969, EC 2.4.2.1). Catalysed by purine-nucleoside phosphorylase: EGCR1_11435; purine-nucleoside phosphorylase: deoD.
* Guanine => GMP. GMP + Diphosphate <=> Guanine + 5-Phospho-alpha-D-ribose 1-diphosphate (R01229, EC 2.4.2.22, 2.4.2.8). Catalysed by hypoxanthine phosphoribosyltransferase: hpt; xanthine phosphoribosyltransferase: EGCR1_05995.
* dGMP <=> dGDP. ATP + dGMP <=> ADP + dGDP (R02090, EC 2.7.4.8). Catalysed by guanylate kinase: EGCR1_05635, EGCR1_11070.
* Cytosine => Uracil. Cytosine + H2O <=> Uracil + Ammonia (R00974, EC 3.5.4.1). Catalysed by cytosine/creatinine deaminase: EGCR1_00455.
* Uracil => UMP. UMP + Diphosphate <=> Uracil + 5-Phospho-alpha-D-ribose 1-diphosphate (R00966, EC 2.4.2.9). Catalysed by uracil phosphoribosyltransferase: EGCR1_08610; pyrimidine operon attenuation protein / uracil phosphoribosyltransferase: EGCR1_05415.
* UMP => Uridine. UMP + H2O <=> Uridine + Orthophosphate (R00963, EC 3.1.3.5). Catalysed by 5'-nucleotidase: EGCR1_00890.
* Uridine => UMP. ATP + Uridine <=> ADP + UMP (R00964, EC 2.7.1.48). Catalysed by uridine kinase: EGCR1_13425.
* Uridine => UMP. GTP + Uridine <=> GDP + UMP (R00968, EC 2.7.1.48). Catalysed by uridine kinase: EGCR1_13425.
* Uridine => Uracil. Uridine + H2O <=> Uracil + D-Ribose (R01080, EC 3.2.2.8). Catalysed by ribosylpyrimidine nucleosidase: EGCR1_13640.
* Uridine <=> Uracil. Uridine + Orthophosphate <=> Uracil + alpha-D-Ribose 1-phosphate (R01876, EC 2.4.2.2). Catalysed by pyrimidine-nucleoside phosphorylase: EGCR1_11475.
* CMP => Cytidine. CMP + H2O <=> Cytidine + Orthophosphate (R00511, EC 3.1.3.5). Catalysed by 5'-nucleotidase: EGCR1_00890.
* Cytidine => CMP. ATP + Cytidine <=> ADP + CMP (R00513, EC 2.7.1.48). Catalysed by uridine kinase: EGCR1_13425.
* CMP <=> CDP. ATP + CMP <=> ADP + CDP (R00512, EC 2.7.4.25). Catalysed by CMP/dCMP kinase: EGCR1_03865.
* Cytidine => CMP. GTP + Cytidine <=> GDP + CMP (R00517, EC 2.7.1.48). Catalysed by uridine kinase: EGCR1_13425.
* Cytidine => Uridine. Cytidine + H2O <=> Uridine + Ammonia (R01878, EC 3.5.4.5). Catalysed by cytidine deaminase: EGCR1_11465.
* Cytidine => Cytosine. Cytidine + H2O <=> Cytosine + D-Ribose (R02137, EC 3.2.2.8). Catalysed by ribosylpyrimidine nucleosidase: EGCR1_13640.
* Cytidine <=> Cytosine. Cytidine + Orthophosphate <=> Cytosine + alpha-D-Ribose 1-phosphate (R02296, EC 2.4.2.2). Catalysed by pyrimidine-nucleoside phosphorylase: EGCR1_11475.
* dCMP => dUMP. dCMP + H2O <=> dUMP + Ammonia (R01663, EC 3.5.4.12). Catalysed by dCMP deaminase: EGCR1_05795.
* dUMP => dUDP. ATP + dUMP <=> ADP + dUDP (R02098, EC 2.7.4.9). Catalysed by dTMP kinase: EGCR1_09595.
* dUMP => Deoxyuridine. dUMP + H2O <=> Deoxyuridine + Orthophosphate (R02102, EC 3.1.3.5). Catalysed by 5'-nucleotidase: EGCR1_00890.
* Deoxyuridine => dUMP. ATP + Deoxyuridine <=> ADP + dUMP (R02099, EC 2.7.1.21). Catalysed by thymidine kinase: EGCR1_08635.
* dCMP => Deoxycytidine. dCMP + H2O <=> Deoxycytidine + Orthophosphate (R01664, EC 3.1.3.5). Catalysed by 5'-nucleotidase: EGCR1_00890.
* dCMP <=> dCDP. ATP + dCMP <=> ADP + dCDP (R01665, EC 2.7.4.25). Catalysed by CMP/dCMP kinase: EGCR1_03865.
* Deoxycytidine => Deoxyuridine. Deoxycytidine + H2O <=> Deoxyuridine + Ammonia (R02485, EC 3.5.4.5). Catalysed by cytidine deaminase: EGCR1_11465.
* dTMP => Thymidine. dTMP + H2O <=> Thymidine + Orthophosphate (R01569, EC 3.1.3.5). Catalysed by 5'-nucleotidase: EGCR1_00890.
* Thymidine => dTMP. ATP + Thymidine <=> ADP + dTMP (R01567, EC 2.7.1.21). Catalysed by thymidine kinase: EGCR1_08635.
* Thymidine <=> Thymine. Thymidine + Orthophosphate <=> Thymine + 2-Deoxy-D-ribose 1-phosphate (R01570, EC 2.4.2.2). Catalysed by pyrimidine-nucleoside phosphorylase: EGCR1_11475.
* dTTP => dTMP. dTTP + H2O <=> dTMP + Diphosphate (R11323, EC 3.6.1.-). Catalysed by nucleoside triphosphate pyrophosphatase: maf (EGCR1_11200).
* Adenosine <=> Adenine. Adenosine + Orthophosphate <=> Adenine + alpha-D-Ribose 1-phosphate (R01561, EC 2.4.2.1). Catalysed by purine-nucleoside phosphorylase: EGCR1_11435; purine-nucleoside phosphorylase: deoD.
* Xanthine => Xanthosine 5'-phosphate. Xanthosine 5'-phosphate + Diphosphate <=> Xanthine + 5-Phospho-alpha-D-ribose 1-diphosphate (R02142, EC 2.4.2.22, 2.4.2.8). Catalysed by hypoxanthine phosphoribosyltransferase: hpt; xanthine phosphoribosyltransferase: EGCR1_05995.
* Xanthosine 5'-phosphate => Xanthosine. Xanthosine 5'-phosphate + H2O <=> Xanthosine + Orthophosphate (R02719, EC 3.1.3.5). Catalysed by 5'-nucleotidase: EGCR1_00890.
* Xanthosine <=> Xanthine. Xanthosine + Orthophosphate <=> Xanthine + alpha-D-Ribose 1-phosphate (R02297, EC 2.4.2.1). Catalysed by purine-nucleoside phosphorylase: EGCR1_11435; purine-nucleoside phosphorylase: deoD.
* ATP => dATP. ATP + Formate <=> dATP + CO2 + H2O (R11634, EC 1.1.98.6). Catalysed by ribonucleoside-triphosphate reductase (formate): EGCR1_09475.
* GTP => dGTP. GTP + Formate <=> dGTP + CO2 + H2O (R11633, EC 1.1.98.6). Catalysed by ribonucleoside-triphosphate reductase (formate): EGCR1_09475.
* UTP => UMP. UTP + H2O <=> UMP + Diphosphate (R00662, EC 3.6.1.-). Catalysed by nucleoside triphosphate pyrophosphatase: maf.
* UTP => dUTP. UTP + Formate <=> dUTP + CO2 + H2O (R11635, EC 1.1.98.6). Catalysed by ribonucleoside-triphosphate reductase (formate): EGCR1_09475.
* CTP => CMP. CTP + H2O <=> CMP + Diphosphate (R00515, EC 3.6.1.-). Catalysed by nucleoside triphosphate pyrophosphatase: maf.
* CTP => dCTP. CTP + Formate <=> dCTP + CO2 + H2O (R11636, EC 1.1.98.6). Catalysed by ribonucleoside-triphosphate reductase (formate): EGCR1_09475.
* 2'-Deoxyinosine 5'-phosphate => Deoxyinosine. 2'-Deoxyinosine 5'-phosphate + H2O <=> Deoxyinosine + Orthophosphate (R12958, EC 3.1.3.5). Catalysed by 5'-nucleotidase: EGCR1_00890.
* Deoxyinosine <=> Hypoxanthine. Deoxyinosine + Orthophosphate <=> Hypoxanthine + 2-Deoxy-D-ribose 1-phosphate (R02748, EC 2.4.2.1). Catalysed by purine-nucleoside phosphorylase: EGCR1_11435; purine-nucleoside phosphorylase: deoD.
* dAMP <=> dADP. ATP + dAMP <=> ADP + dADP (R01547, EC 2.7.4.3). Catalysed by adenylate kinase: EGCR1_13580.
* dAMP => Deoxyadenosine. dAMP + H2O <=> Deoxyadenosine + Orthophosphate (R02088, EC 3.1.3.5). Catalysed by 5'-nucleotidase: EGCR1_00890.
* Deoxyadenosine <=> Adenine. Deoxyadenosine + Orthophosphate <=> Adenine + 2-Deoxy-D-ribose 1-phosphate (R02557, EC 2.4.2.1). Catalysed by purine-nucleoside phosphorylase: EGCR1_11435; purine-nucleoside phosphorylase: deoD.
